Path2Models BMID000000141890: Valine, leucine and isoleucine biosynthesis
Organism: Bacillus pseudofirmus (strain OF4)
24 reactions and 25 genes.
The model assigns no subsystems; reactions are grouped by the KEGG pathway of their KEGG reaction, so a group may be only a fragment of its pathway. Arrows are two-way because the pipeline did not curate directions.

reaction | equation | compartment | EC | gene rule | PMID
MNXR15483_i: R03898 | H2O + citraconate(2-) <=> D-erythro-3-methylmalate(2-) | intracellular | 4.2.1.35 | BpOF4_02995 or BpOF4_03000 | -
MNXR14719_i: (2R,3S)-3-methylmalate:NAD+ oxidoreductase | NADH(2-) + CO(2) + 2-oxobutanoate <=> D-erythro-3-methylmalate(2-) + NAD(+) | intracellular | 1.1.1.85, 1.1.1.n5 | BpOF4_03005 | -
MNXR5732_i: L-leucine:NAD+ oxidoreductase (deaminating) | H(+) + NADH(2-) + NH4(+) + 4-methyl-2-oxopentanoate <=> L-leucine zwitterion + H2O + NAD(+) | intracellular | 1.4.1.9 | BpOF4_01430 or BpOF4_03040 | -
MNXR31792_i: L-Leucine:2-oxoglutarate aminotransferase | 4-methyl-2-oxopentanoate + L-glutamate <=> L-leucine zwitterion + 2-oxoglutarate | intracellular | 2.6.1.42, 2.6.1.6, 2.6.1.67 | BpOF4_03040 or BpOF4_01430 or MetaCyc_GJI9_3036_MONOMER | -
MNXR32586_i: L-Valine:2-oxoglutarate aminotransferase | 3-methyl-2-oxobutanoate + L-glutamate <=> L-valine zwitterion + 2-oxoglutarate | intracellular | 2.6.1.42, 2.6.1.6 | BpOF4_03040 or BpOF4_01430 or MetaCyc_GJI9_3036_MONOMER | -
MNXR31743_i: L-Isoleucine:2-oxoglutarate aminotransferase | 2-oxoglutarate + L-isoleucine zwitterion <=> (S)-3-methyl-2-oxovalerate + L-glutamate | intracellular | 2.6.1.42, 2.6.1.67 | BpOF4_03040 or BpOF4_01430 or MetaCyc_GJI9_3036_MONOMER | -
MNXR1536_i: (R)-2,3-Dihydroxy-3-methylpentanoate hydro-lyase | H2O + (S)-3-methyl-2-oxovalerate <=> (2R,3R)-2,3-dihydroxy-3-methylpentanoate | intracellular | 4.2.1.9 | BpOF4_03035 or BpOF4_10935 or MetaCyc_GJI9_3035_MONOMER | -
MNXR15892_i: (R)-2,3-Dihydroxy-3-methylpentanoate:NADP+ oxidoreductase (isomerizing) | H(+) + (R)-3-hydroxy-3-methyl-2-oxopentanoate + NADPH <=> (2R,3R)-2,3-dihydroxy-3-methylpentanoate + NADP(+) | intracellular | 1.1.1.86 | BpOF4_03015 | -
MNXR15675_i: (R)-2,3-Dihydroxy-3-methylbutanoate:NADP+ oxidoreductase (isomerizing) | H(+) + 3-hydroxy-3-methyl-2-oxobutanoate + NADPH <=> NADP(+) + 2,3-dihydroxy-3-methylbutanoate | intracellular | 1.1.1.86 | BpOF4_03015 | -
MNXR1535_i: 2,3-Dihydroxy-3-methylbutanoate hydro-lyase | 2,3-dihydroxy-3-methylbutanoate <=> H2O + 3-methyl-2-oxobutanoate | intracellular | 4.2.1.9 | BpOF4_03035 or BpOF4_10935 or MetaCyc_GJI9_3035_MONOMER | -
MNXR3135_i: acetyl-CoA:3-methyl-2-oxobutanoate C-acetyltransferase (thioester-hydrolysing, carboxymethyl-forming) | H2O + acetyl-CoA(4-) + 3-methyl-2-oxobutanoate <=> H(+) + CoA + (2S)-2-isopropylmalate(2-) | intracellular | 2.3.3.13, 4.1.3.12 | BpOF4_03010 or MetaCyc_GJI9_3030_MONOMER | -
MNXR3134_i: 2-Isopropylmalate hydro-lyase | (2S)-2-isopropylmalate(2-) <=> 2-isopropylmaleate(2-) + H2O | intracellular | 4.2.1.33 | BpOF4_02995 or BpOF4_03000 or MetaCyc_GJI9_3027_MONOMER or MetaCyc_GJI9_3028_MONOMER | -
MNXR3133_i: 3-Isopropylmalate hydro-lyase | (2R,3S)-3-isopropylmalate(2-) <=> 2-isopropylmaleate(2-) + H2O | intracellular | 4.2.1.33 | BpOF4_02995 or BpOF4_03000 or MetaCyc_GJI9_3027_MONOMER or MetaCyc_GJI9_3028_MONOMER | -
MNXR14818_i: L-Valine:NAD+ oxidoreductase(deaminating) | H(+) + NADH(2-) + NH4(+) + 3-methyl-2-oxobutanoate <=> L-valine zwitterion + H2O + NAD(+) | intracellular | 1.4.1.23, 1.4.1.9 | BpOF4_01430 or BpOF4_03040 | -
MNXR3132_i: 3-Isopropylmalate:NAD+ oxidoreductase | H(+) + NADH(2-) + (2S)-2-isopropyl-3-oxosuccinate(2-) <=> NAD(+) + (2R,3S)-3-isopropylmalate(2-) | intracellular | 1.1.1.85 | BpOF4_03005 or MetaCyc_GJI9_3029_MONOMER | -
MNXR14982_i: L-Isoleucine:NAD+ oxidoreductase(deaminating) | H2O + L-isoleucine zwitterion + NAD(+) <=> H(+) + NADH(2-) + NH4(+) + (S)-3-methyl-2-oxovalerate | intracellular | 1.4.1.9 | BpOF4_01430 or BpOF4_03040 | -
MNXR5058_i: L-threonine ammonia-lyase (2-oxobutanoate-forming) | NH4(+) + 2-oxobutanoate <=> L-threonine zwitterion | intracellular | 4.3.1.19 | BpOF4_15730 or MetaCyc_GJI9_2487_MONOMER or MetaCyc_GJI9_2488_MONOMER or MetaCyc_GJI9_1616_MONOMER | -
MNXR5342_i: L-Valine:pyruvate aminotransferase | 3-methyl-2-oxobutanoate + L-alanine zwitterion <=> L-valine zwitterion + pyruvate | intracellular | 2.6.1.66 | BpOF4_01430 or BpOF4_03040 | -
MNXR385_i: pyruvate:2-oxobutanoate acetaldehydetransferase (decarboxylating) | H(+) + 2-oxobutanoate + pyruvate <=> (S)-2-hydroxy-2-ethyl-3-oxobutanoate + CO(2) | intracellular | 2.2.1.6, 4.1.3.18 | BpOF4_03020 or BpOF4_03025 or BpOF4_12525 or MetaCyc_GJI9_3033_MONOMER or MetaCyc_GJI9_972_MONOMER or MetaCyc_GJI9_3032_MONOMER | -
MNXR15893_i: (S)-2-Aceto-2-hydroxybutanoate:NADP+ oxidoreductase (isomerizing) | (S)-2-hydroxy-2-ethyl-3-oxobutanoate <=> (R)-3-hydroxy-3-methyl-2-oxopentanoate | intracellular | 1.1.1.86, 5.4.99.3 | BpOF4_03015 | -
MNXR392_i: pyruvate:pyruvate acetaldehydetransferase (decarboxylating) | H(+) + 2 pyruvate <=> CO(2) + 2-acetyllactate | intracellular | 2.2.1.6, 4.1.3.18 | BpOF4_03020 or BpOF4_03025 or BpOF4_12525 or MetaCyc_GJI9_3033_MONOMER or MetaCyc_GJI9_972_MONOMER or MetaCyc_GJI9_3032_MONOMER | -
MNXR6714_i: 2-Acetolactate methylmutase | 3-hydroxy-3-methyl-2-oxobutanoate <=> 2-acetyllactate | intracellular | 1.1.1.86, 5.4.99.3 | BpOF4_03015 | -
MNXR3962_i: R01652 | H(+) + (2S)-2-isopropyl-3-oxosuccinate(2-) <=> CO(2) + 4-methyl-2-oxopentanoate | intracellular | 1.1.1.85 | BpOF4_03005 | -
MNXR7636_i: (R)-2-Methylmalate hydro-lyase | H2O + citraconate(2-) <=> D-citramalate(2-) | intracellular | 4.2.1.35 | BpOF4_02995 or BpOF4_03000 | -